Transport in Gordonia terrae
Subsystem of KBase model GCF_001698225.1, a genome-scale metabolic model of Gordonia terrae. It holds 69 reactions and 75 genes.
The model file names no subsystems; reactions are grouped by the subsystem or pathway that their identifiers have in BiGG, VMH, KEGG or MetaCyc, so a group may be only a fragment of its pathway.

- H2O [cytosol] + ATP [cytosol] + L-methionine R-oxide [extracellular space] => ADP [cytosol] + Phosphate [cytosol] + H+ [cytosol] + L-methionine R-oxide [cytosol]. L-methionine R-oxide transport via ABC system, encoded by BCM27_RS08345 and BCM27_RS08340.
- H2O [cytosol] + ATP [cytosol] + Pb [cytosol] => ADP [cytosol] + Phosphate [cytosol] + H+ [cytosol] + Pb [extracellular space]. Lead (Pb+2) ABC transporter, encoded by BCM27_RS20300 and BCM27_RS23655 and BCM27_RS09060 and BCM27_RS13535 and BCM27_RS13540.
- Glycine [extracellular space] + H+ [extracellular space] <=> Glycine [cytosol] + H+ [cytosol]. glycine transport in/out via proton symport (EC 2.A.3.1.-), encoded by BCM27_RS16405.
- H2O [cytosol] + ATP [cytosol] + L-alanylglycine [extracellular space] => ADP [cytosol] + Phosphate [cytosol] + H+ [cytosol] + L-alanylglycine [cytosol]. oligopeptide-transporting ATPase (EC 3.6.3.23, 3.A.1.5.-), encoded by (BCM27_RS14905 and BCM27_RS04810) or (BCM27_RS03270 and BCM27_RS14910) or (BCM27_RS04830 and BCM27_RS01795) or (BCM27_RS06550 and BCM27_RS03275 and BCM27_RS11880 and BCM27_RS00140).
- H2O [cytosol] + ATP [cytosol] + ala-L-Thr-L [extracellular space] => ADP [cytosol] + Phosphate [cytosol] + H+ [cytosol] + ala-L-Thr-L [cytosol]. Dipeptide transport via ABC system (ala-thr) (EC 3.A.1.5.-), encoded by (BCM27_RS14905 and BCM27_RS04810) or (BCM27_RS03270 and BCM27_RS14910) or (BCM27_RS04830 and BCM27_RS01795) or (BCM27_RS06550 and BCM27_RS03275 and BCM27_RS11880 and BCM27_RS00140).
- PPi [cytosol] + H+ [cytosol] => PPi [extracellular space] + H+ [extracellular space]. phosphate ABC transporter permease protein, encoded by BCM27_RS05760 and BCM27_RS09545.
- H2O [cytosol] + ATP [cytosol] + ala-L-glu-L [extracellular space] => ADP [cytosol] + Phosphate [cytosol] + H+ [cytosol] + ala-L-glu-L [cytosol]. Dipeptide transport via ABC system (ala-glu) (EC 3.A.1.5.-), encoded by (BCM27_RS14905 and BCM27_RS04810) or (BCM27_RS03270 and BCM27_RS14910) or (BCM27_RS04830 and BCM27_RS01795) or (BCM27_RS06550 and BCM27_RS03275 and BCM27_RS00140 and BCM27_RS11880).
- Phosphoenolpyruvate [cytosol] + Salicin [extracellular space] <=> Pyruvate [cytosol] + Salicin-6P [cytosol]. salicin transport via PEP:Pyr PTS, encoded by BCM27_RS11450.
- H2O [cytosol] + ATP [cytosol] + Cys-Gly [extracellular space] => ADP [cytosol] + Phosphate [cytosol] + H+ [cytosol] + Cys-Gly [cytosol]. oligopeptide-transporting ATPase (EC 3.6.3.23, 3.A.1.5.-), encoded by (BCM27_RS14905 and BCM27_RS04810) or (BCM27_RS03270 and BCM27_RS14910) or (BCM27_RS04830 and BCM27_RS01795) or (BCM27_RS06550 and BCM27_RS03275 and BCM27_RS00140 and BCM27_RS11880).
- NH3 [extracellular space] <=> NH3 [cytosol]. Ammonia transport via diffusion, encoded by BCM27_RS24820 and BCM27_RS10795.
- H2O [cytosol] + ATP [cytosol] + hexanesulfonate [extracellular space] => ADP [cytosol] + Phosphate [cytosol] + H+ [cytosol] + hexanesulfonate [cytosol]. hexanesulfonate transport via ABC system, encoded by BCM27_RS21215 and BCM27_RS19855 and BCM27_RS15065 and BCM27_RS21210 and BCM27_RS19850 and BCM27_RS17460 and BCM27_RS21185 and BCM27_RS02580 and BCM27_RS17470 and BCM27_RS17465.
- H2O [cytosol] + ATP [cytosol] + Gly-Met [extracellular space] => ADP [cytosol] + Phosphate [cytosol] + H+ [cytosol] + Gly-Met [cytosol]. oligopeptide-transporting ATPase (EC 3.6.3.23, 3.A.1.5.-), encoded by (BCM27_RS14905 and BCM27_RS04810) or (BCM27_RS03270 and BCM27_RS14910) or (BCM27_RS04830 and BCM27_RS01795) or (BCM27_RS06550 and BCM27_RS03275 and BCM27_RS00140 and BCM27_RS11880).
- 0.5 O2 [cytosol] + 2.5 H+ [cytosol] + Ubiquinol-8 [cytosol] => H2O [cytosol] + 2.5 H+ [extracellular space] + Ubiquinone-8 [cytosol]. cytochrome oxidase bo3 (ubiquinol-8: 2.5 protons), encoded by (cydB [BCM27_RS05285] and BCM27_RS05280) or sdhC [BCM27_RS09195] or (qcrA [BCM27_RS15650] and qcrB [BCM27_RS15655]) or (BCM27_RS09865 and cydC [BCM27_RS05295] and cydD [BCM27_RS05290]).
- H2O [cytosol] + ATP [cytosol] + ala-L-asp-L [extracellular space] => ADP [cytosol] + Phosphate [cytosol] + H+ [cytosol] + ala-L-asp-L [cytosol]. oligopeptide-transporting ATPase (EC 3.6.3.23, 3.A.1.5.-), encoded by (BCM27_RS14905 and BCM27_RS04810) or (BCM27_RS03270 and BCM27_RS14910) or (BCM27_RS04830 and BCM27_RS01795) or (BCM27_RS06550 and BCM27_RS03275 and BCM27_RS00140 and BCM27_RS11880).
- H2O [cytosol] + ATP [cytosol] + Gly-Phe [extracellular space] => ADP [cytosol] + Phosphate [cytosol] + H+ [cytosol] + Gly-Phe [cytosol]. Gly-Phe ABC transporters (EC 3.A.1.5.-), encoded by (BCM27_RS14905 and BCM27_RS04810) or (BCM27_RS03270 and BCM27_RS14910) or (BCM27_RS04830 and BCM27_RS01795) or (BCM27_RS06550 and BCM27_RS03275 and BCM27_RS00140 and BCM27_RS11880).
- H+ [extracellular space] + D-Serine [extracellular space] <=> H+ [cytosol] + D-Serine [cytosol]. D-serine transport via proton symport (EC 2.A.3.1.-), encoded by BCM27_RS16405.
- L-Serine [extracellular space] + H+ [extracellular space] <=> L-Serine [cytosol] + H+ [cytosol]. SERt2 (EC 2.A.42.-.-), encoded by BCM27_RS16405.
- H2O [cytosol] + ATP [cytosol] + Gly-Cys [extracellular space] => ADP [cytosol] + Phosphate [cytosol] + H+ [cytosol] + Gly-Cys [cytosol]. Gly-Cys ABC transporters (EC 3.A.1.5.-), encoded by (BCM27_RS14905 and BCM27_RS04810) or (BCM27_RS03270 and BCM27_RS14910) or (BCM27_RS04830 and BCM27_RS01795) or (BCM27_RS06550 and BCM27_RS03275 and BCM27_RS00140 and BCM27_RS11880).
- H+ [extracellular space] + XAN [extracellular space] <=> H+ [cytosol] + XAN [cytosol]. Xanthine ion-coupled transport (EC 2.A.40.-.-), encoded by BCM27_RS18415.
- H2O [cytosol] + ATP [cytosol] + Gly-Gln [extracellular space] => ADP [cytosol] + Phosphate [cytosol] + H+ [cytosol] + Gly-Gln [cytosol]. oligopeptide-transporting ATPase (EC 3.6.3.23, 3.A.1.5.-), encoded by (BCM27_RS14905 and BCM27_RS04810) or (BCM27_RS03270 and BCM27_RS14910) or (BCM27_RS04830 and BCM27_RS01795) or (BCM27_RS06550 and BCM27_RS03275 and BCM27_RS00140 and BCM27_RS11880).
- H+ [extracellular space] + Allantoin [extracellular space] <=> H+ [cytosol] + Allantoin [cytosol]. allantoin transport in via proton symport, encoded by BCM27_RS00680 and BCM27_RS22830.
- H2O [cytosol] + ATP [cytosol] + 2 Citrate [extracellular space] + fe3 [extracellular space] => ADP [cytosol] + Phosphate [cytosol] + H+ [cytosol] + 2 Citrate [cytosol] + fe3 [cytosol]. iron (III) dicitrate transport via ABC system, encoded by BCM27_RS16880.
- H+ [extracellular space] + D-Alanine [extracellular space] <=> H+ [cytosol] + D-Alanine [cytosol]. D-alanine transport via proton symport (EC 2.A.3.1.-), encoded by BCM27_RS16405 or BCM27_RS16405.
- H+ [extracellular space] + Cytosine [extracellular space] <=> H+ [cytosol] + Cytosine [cytosol]. cytosine transport in via proton symport, encoded by BCM27_RS06000 or (BCM27_RS00680 and BCM27_RS22830).
- H+ [extracellular space] + Thiamin [extracellular space] <=> H+ [cytosol] + Thiamin [cytosol]. Thiamine transporter, encoded by BCM27_RS00680 and BCM27_RS22830.
- H2O [cytosol] + ATP [cytosol] + Thyminose [extracellular space] => ADP [cytosol] + Phosphate [cytosol] + H+ [cytosol] + Thyminose [cytosol]. monosaccharide-transporting ATPase (EC 3.6.3.17), encoded by BCM27_RS20720.
- Arsenate [cytosol] => Arsenate [extracellular space]. Arsenate transporter, encoded by BCM27_RS04370.
- Phosphate [cytosol] + H+ [cytosol] => Phosphate [extracellular space] + H+ [extracellular space]. Inorganic phosphate transporter (EC 2.A.20.-.-), encoded by BCM27_RS05760 and BCM27_RS09545.
- L-Alanine [extracellular space] + Na+ [extracellular space] <=> L-Alanine [cytosol] + Na+ [cytosol]. Alanine-Sodium symporter, encoded by BCM27_RS07580.
- Zn2+ [cytosol] + H+ [extracellular space] + K+ [extracellular space] <=> Zn2+ [extracellular space] + H+ [cytosol] + K+ [cytosol]. ZN2t4, encoded by BCM27_RS20940.
- H2O [cytosol] + ATP [cytosol] + Gly-Tyr [extracellular space] => ADP [cytosol] + Phosphate [cytosol] + H+ [cytosol] + Gly-Tyr [cytosol]. Gly-Try ABC transporters (EC 3.A.1.5.-), encoded by (BCM27_RS14905 and BCM27_RS04810) or (BCM27_RS03270 and BCM27_RS14910) or (BCM27_RS04830 and BCM27_RS01795) or (BCM27_RS06550 and BCM27_RS03275 and BCM27_RS11880 and BCM27_RS00140).
- H+ [cytosol] + Na+ [extracellular space] <=> H+ [extracellular space] + Na+ [cytosol]. Proton sodium antiport, encoded by nhaA [BCM27_RS07575] or (BCM27_RS07735 and BCM27_RS17450 and BCM27_RS20910) or (BCM27_RS07735 and BCM27_RS17450 and BCM27_RS20910).
- Co2+ [cytosol] <=> Co2+ [extracellular space]. cobalt transport in/out via permease (no H+), encoded by BCM27_RS09780 and BCM27_RS01895.
- H2O [cytosol] + ATP [cytosol] + L-Methionine S-oxide [extracellular space] => ADP [cytosol] + Phosphate [cytosol] + H+ [cytosol] + L-Methionine S-oxide [cytosol]. L-methionine S-oxide transport via ABC system, encoded by BCM27_RS08345 and BCM27_RS08340.
- H2O [cytosol] + ATP [cytosol] + Ala-Leu [extracellular space] => ADP [cytosol] + Phosphate [cytosol] + H+ [cytosol] + Ala-Leu [cytosol]. oligopeptide-transporting ATPase (EC 3.6.3.23, 3.A.1.5.-), encoded by (BCM27_RS14905 and BCM27_RS04810) or (BCM27_RS03270 and BCM27_RS14910) or (BCM27_RS04830 and BCM27_RS01795) or (BCM27_RS06550 and BCM27_RS03275 and BCM27_RS00140 and BCM27_RS11880).
- H2O [cytosol] + ATP [cytosol] + Nitrate [extracellular space] => ADP [cytosol] + Phosphate [cytosol] + H+ [cytosol] + Nitrate [cytosol]. nitrate-transporting ATPase (EC 3.6.3.26, 7.3.2.e), encoded by BCM27_RS19870.
- H+ [extracellular space] + Nitrate [extracellular space] <=> H+ [cytosol] + Nitrate [cytosol]. nitrate transport in via proton symport, encoded by BCM27_RS18125.
- H+ [extracellular space] + K+ [extracellular space] + Cd2+ [cytosol] <=> H+ [cytosol] + K+ [cytosol] + Cd2+ [extracellular space]. cadminum transport out via antiport, encoded by BCM27_RS20940.
- H+ [extracellular space] + Aminoethanol [extracellular space] <=> H+ [cytosol] + Aminoethanol [cytosol]. ethanolamine transport in/out via proton symport (EC 2.A.3.5.-), encoded by eat [BCM27_RS01695].
- H2O [cytosol] + ATP [cytosol] + L-Cysteate [extracellular space] => ADP [cytosol] + Phosphate [cytosol] + H+ [cytosol] + L-Cysteate [cytosol]. cysteate transport via ABC system, encoded by BCM27_RS21215 and BCM27_RS19855 and BCM27_RS21210 and BCM27_RS15065 and BCM27_RS19850 and BCM27_RS17460 and BCM27_RS02580 and BCM27_RS21185 and BCM27_RS17470 and BCM27_RS17465.
- D-Glucose [extracellular space] + H+ [cytosol] + D-Mannose [cytosol] <=> D-Glucose [cytosol] + H+ [extracellular space] + D-Mannose [extracellular space]. glucose/mannose:H+ permease, encoded by BCM27_RS13280.
- H2O [cytosol] + ATP [cytosol] + gly-asp-L [extracellular space] => ADP [cytosol] + Phosphate [cytosol] + H+ [cytosol] + gly-asp-L [cytosol]. oligopeptide-transporting ATPase (EC 3.6.3.23), encoded by (BCM27_RS14905 and BCM27_RS04810) or (BCM27_RS03270 and BCM27_RS14910) or (BCM27_RS04830 and BCM27_RS01795) or (BCM27_RS06550 and BCM27_RS03275 and BCM27_RS00140 and BCM27_RS11880).
- H2O [cytosol] + ATP [cytosol] + Fe(III)dicitrate [extracellular space] => ADP [cytosol] + Phosphate [cytosol] + H+ [cytosol] + Fe(III)dicitrate [cytosol]. Fe(III)dicitrate-ABC transport (EC 3.6.3.34, 7.2.2.r), encoded by BCM27_RS16880.
- H2O [cytosol] + ATP [cytosol] + MOPS [extracellular space] => ADP [cytosol] + Phosphate [cytosol] + H+ [cytosol] + MOPS [cytosol]. MOPS transport via ABC system, encoded by BCM27_RS21215 and BCM27_RS19855 and BCM27_RS21210 and BCM27_RS15065 and BCM27_RS19850 and BCM27_RS17460 and BCM27_RS21185 and BCM27_RS02580 and BCM27_RS17470 and BCM27_RS17465.
- H+ [extracellular space] + HYXN [extracellular space] <=> H+ [cytosol] + HYXN [cytosol]. Hypoxanthine ion-coupled transport, encoded by BCM27_RS06880.
- H2O [cytosol] + ATP [cytosol] + gly-pro-L [extracellular space] => ADP [cytosol] + Phosphate [cytosol] + H+ [cytosol] + gly-pro-L [cytosol]. Dipeptide transport via ABC system (gly-pro-L) (EC 3.A.1.5.-), encoded by (BCM27_RS14905 and BCM27_RS04810) or (BCM27_RS03270 and BCM27_RS14910) or (BCM27_RS04830 and BCM27_RS01795) or (BCM27_RS06550 and BCM27_RS03275 and BCM27_RS11880 and BCM27_RS00140).
- Sulfate [extracellular space] + H+ [extracellular space] <=> Sulfate [cytosol] + H+ [cytosol]. sulfate transport in via proton symport (EC 2.A.53.-.-), encoded by BCM27_RS02015 and BCM27_RS07130.
- 0.5 O2 [cytosol] + 6 H+ [cytosol] + 2 Cytochrome c2+ [cytosol] <=> H2O [cytosol] + 4 H+ [extracellular space] + 2 Cytochrome c3+ [cytosol]. cytochrome-c oxidase (H+/e- = 2) (EC 1.9.3.1), encoded by ctaC [BCM27_RS15670] and ctaD [BCM27_RS16875] and ctaE [BCM27_RS15640].
- H2O [cytosol] + ATP [cytosol] + D-Ribose [cytosol] => ADP [cytosol] + Phosphate [cytosol] + H+ [cytosol] + D-Ribose [extracellular space]. D-ribose transport out via ABC system (EC 3.A.1.2.-), encoded by BCM27_RS20720.
- H2O [cytosol] + ATP [cytosol] + Gly-Leu [extracellular space] => ADP [cytosol] + Phosphate [cytosol] + H+ [cytosol] + Gly-Leu [cytosol]. Gly-Leu ABC transporters (EC 3.A.1.5.-), encoded by (BCM27_RS14905 and BCM27_RS04810) or (BCM27_RS03270 and BCM27_RS14910) or (BCM27_RS04830 and BCM27_RS01795) or (BCM27_RS06550 and BCM27_RS03275 and BCM27_RS11880 and BCM27_RS00140).
- H2O [cytosol] + ATP [cytosol] + BIOT [extracellular space] => ADP [cytosol] + Phosphate [cytosol] + H+ [cytosol] + BIOT [cytosol]. Biotin ABC transporter, encoded by BCM27_RS08995.
- H2O [cytosol] + ATP [cytosol] + Mn2+ [extracellular space] => ADP [cytosol] + Phosphate [cytosol] + Mn2+ [cytosol] + H+ [cytosol]. ABC-type manganese permease complex (EC 3.6.3.35, 3.A.1.15.-, 7.2.2.c), encoded by BCM27_RS17850 and BCM27_RS17855 and BCM27_RS17860.
- O2 [extracellular space] <=> O2 [cytosol]. O2 transport via diffusion, no gene assigned.
- H+ [extracellular space] + Choline [extracellular space] <=> H+ [cytosol] + Choline [cytosol]. choline transport via proton symport, encoded by BCM27_RS07785 and betT [BCM27_RS04225].
- H2O [cytosol] + ATP [cytosol] + gly-glu-L [extracellular space] => ADP [cytosol] + Phosphate [cytosol] + H+ [cytosol] + gly-glu-L [cytosol]. Dipeptide transport via ABC system (gly-glu), encoded by (BCM27_RS14905 and BCM27_RS04810) or (BCM27_RS03270 and BCM27_RS14910) or (BCM27_RS04830 and BCM27_RS01795) or (BCM27_RS06550 and BCM27_RS03275 and BCM27_RS00140 and BCM27_RS11880).
- H2O [cytosol] + ATP [cytosol] + Ala-Gln [extracellular space] => ADP [cytosol] + Phosphate [cytosol] + H+ [cytosol] + Ala-Gln [cytosol]. oligopeptide-transporting ATPase (EC 3.6.3.23, 3.A.1.5.-), encoded by (BCM27_RS14905 and BCM27_RS04810) or (BCM27_RS03270 and BCM27_RS14910) or (BCM27_RS04830 and BCM27_RS01795) or (BCM27_RS06550 and BCM27_RS03275 and BCM27_RS00140 and BCM27_RS11880).
- H+ [extracellular space] + Uracil [extracellular space] <=> H+ [cytosol] + Uracil [cytosol]. Uracil permease (EC 2.A.40.-.-), encoded by (BCM27_RS00680 and BCM27_RS22830) or BCM27_RS10420.
- H2O [cytosol] + ATP [cytosol] + met-L-ala-L [extracellular space] => ADP [cytosol] + Phosphate [cytosol] + H+ [cytosol] + met-L-ala-L [cytosol]. Dipeptide transport via ABC system (met-ala) (EC 3.A.1.5.-), encoded by (BCM27_RS14905 and BCM27_RS04810) or (BCM27_RS03270 and BCM27_RS14910) or (BCM27_RS04830 and BCM27_RS01795) or (BCM27_RS06550 and BCM27_RS03275 and BCM27_RS11880 and BCM27_RS00140).
- H2O [cytosol] + ATP [cytosol] + gly-asn-L [extracellular space] => ADP [cytosol] + Phosphate [cytosol] + H+ [cytosol] + gly-asn-L [cytosol]. Dipeptide transport via ABC system (gly-asn) (EC 3.A.1.5.-), encoded by (BCM27_RS14905 and BCM27_RS04810) or (BCM27_RS03270 and BCM27_RS14910) or (BCM27_RS04830 and BCM27_RS01795) or (BCM27_RS06550 and BCM27_RS03275 and BCM27_RS00140 and BCM27_RS11880).
- H2O [cytosol] + ATP [cytosol] + Ala-His [extracellular space] => ADP [cytosol] + Phosphate [cytosol] + H+ [cytosol] + Ala-His [cytosol]. oligopeptide-transporting ATPase (EC 3.6.3.23, 3.A.1.5.-), encoded by (BCM27_RS14905 and BCM27_RS04810) or (BCM27_RS03270 and BCM27_RS14910) or (BCM27_RS04830 and BCM27_RS01795) or (BCM27_RS06550 and BCM27_RS03275 and BCM27_RS00140 and BCM27_RS11880).
- CO2 [extracellular space] <=> CO2 [cytosol]. CO2 transporter via diffusion, no gene assigned.
- Cl- [extracellular space] => Cl- [cytosol]. chlorideion transport out via diffusion, no gene assigned.
- 4-Hydroxy-benzylalcohol [cytosol] => 4-Hydroxy-benzylalcohol [extracellular space]. transport of 4-hydroxybenzyl alcohol [extraorganism-cytosol](passive), no gene assigned.
- H2O [cytosol] + ATP [cytosol] + Cu2+ [extracellular space] => ADP [cytosol] + Phosphate [cytosol] + Cu2+ [cytosol] + H+ [cytosol]. Copper transport via ABC system, encoded by BCM27_RS20300 and BCM27_RS23655 and BCM27_RS09060 and BCM27_RS13535 and BCM27_RS13540.
- H2O [cytosol] + ATP [cytosol] + Cu2+ [cytosol] => ADP [cytosol] + Phosphate [cytosol] + Cu2+ [extracellular space] + H+ [cytosol]. Copper-transporting ATPase (EC 3.6.3.-, 3.6.3.4, 3.A.3.-.-), encoded by BCM27_RS20300 and BCM27_RS23655 and BCM27_RS09060 and BCM27_RS13535 and BCM27_RS13540.
- H2O [cytosol] + ATP [cytosol] + Mg [extracellular space] => ADP [cytosol] + Phosphate [cytosol] + H+ [cytosol] + Mg [cytosol]. Mg2+-importing ATPase (EC 3.6.3.2, 7.2.2.m), no gene assigned.
- Mg [cytosol] <=> Mg [extracellular space]. magnesium transport in/out via permease (no H+) (EC 1.A.35.-.-), encoded by BCM27_RS09780 and BCM27_RS01895.
- L-Proline [cytosol] <=> L-Proline [extracellular space]. EX_pro_L_e, encoded by BCM27_RS06700 and BCM27_RS21075.
- H+ [extracellular space] + L-Proline [extracellular space] <=> H+ [cytosol] + L-Proline [cytosol]. L-proline transport in via proton symport, encoded by BCM27_RS06700 and BCM27_RS21075.

Genes: BCM27_RS08345, BCM27_RS08340, BCM27_RS20300, BCM27_RS23655, BCM27_RS09060, BCM27_RS13535, BCM27_RS13540, BCM27_RS16405, BCM27_RS14905, BCM27_RS04810, BCM27_RS03270, BCM27_RS14910, BCM27_RS04830, BCM27_RS01795, BCM27_RS06550, BCM27_RS03275, BCM27_RS11880, BCM27_RS00140, BCM27_RS05760, BCM27_RS09545, BCM27_RS11450, BCM27_RS24820, BCM27_RS10795, BCM27_RS21215, BCM27_RS19855, BCM27_RS15065, BCM27_RS21210, BCM27_RS19850, BCM27_RS17460, BCM27_RS21185, BCM27_RS02580, BCM27_RS17470, BCM27_RS17465, cydB, BCM27_RS05280, sdhC, qcrA, qcrB, BCM27_RS09865, cydC, cydD, BCM27_RS18415, BCM27_RS00680, BCM27_RS22830, BCM27_RS16880, BCM27_RS06000, BCM27_RS20720, BCM27_RS04370, BCM27_RS07580, BCM27_RS20940, BCM27_RS06700, BCM27_RS21075, nhaA, BCM27_RS07735, BCM27_RS17450, BCM27_RS20910, BCM27_RS09780, BCM27_RS01895, BCM27_RS19870, eat, BCM27_RS13280, BCM27_RS18125, BCM27_RS06880, BCM27_RS02015, BCM27_RS07130, ctaC, ctaD, ctaE, BCM27_RS08995, BCM27_RS17850, BCM27_RS17855, BCM27_RS17860, BCM27_RS07785, betT, BCM27_RS10420